Taurine and hypotaurine metabolism in Homo sapiens
Subsystem of reconC (resendislab/Modeling_Heterogeneity_Cancer_Metabolism_MICOM), a genome-scale metabolic model of Homo sapiens. It holds 3 reactions and 4 genes.

1. cysteine oxidase (CYSO), EC 1.13.11.20
   dioxygen + L-cysteine → 2 H+ + 3-sulfino-L-alanine(1-)  (cytoplasm)
   Genes: CDO1
   Evidence: PMID 14514920

2. 3-Sulfino-L-alanine carboxy-lyase (3SALACBOXL), EC 4.1.1.15
   2 H+ + 3-sulfino-L-alanine(1-) → CO2 + hypotaurine  (cytoplasm)
   Genes: CSAD or GAD1 or GAD2

3. Hypotaurine oxidase (HYPTROX)
   dioxygen + 2 hypotaurine → 2 taurine  (cytoplasm)
   Evidence: PMID 15189131
   Note: SAB mechanism follows uncertain information in PMID 15189131

Genes: CSAD, GAD1, GAD2, CDO1